Valine, leucine, and isoleucine metabolism in Delftia acidovorans SPH 1
Subsystem of EMBL GEMs Delftia acidovorans SPH 1, a genome-scale metabolic model of Delftia acidovorans SPH 1. It holds 19 reactions and 25 genes.
The model file names no subsystems; reactions are grouped by the subsystem or pathway that their identifiers have in BiGG, VMH, KEGG or MetaCyc, so a group may be only a fragment of its pathway.

1. 3-hydroxyisobutyryl-CoA hydrolase (3HBCOAHL), EC 3.1.2.4
   H2O + (S)-3-Hydroxyisobutyryl-CoA -> CoA + H+ + 3-Hydroxy-2-methylpropanoate  (cytosol)

2. 3-hydroxyisobutyrate dehydrogenase (HIBDkt), EC 1.1.1.35
   NAD+ + 3-Hydroxy-2-methylpropanoate -> H+ + NADH + (S)-Methylmalonate semialdehyde  (cytosol)
   Genes: WP_012205518.1

3. Acyl CoA dehydrogenase  isobutyryl CoA (ACOADH2), EC 1.3.99.2
   O2 + 2 Isobutyryl-CoA -> 2 H2O + 2 2-Methylprop-2-enoyl-CoA  (cytosol)
   Genes: WP_012202081.1 or WP_012203706.1

4. Dihydroxy-acid dehydratase (2,3-dihydroxy-3-methylbutanoate) (DHAD1), EC 4.2.1.9
   (R)-2,3-Dihydroxy-3-methylbutanoate -> 3-Methyl-2-oxobutanoate + H2O  (cytosol)
   Genes: WP_012204370.1 or WP_012204853.1 or WP_012205737.1 or WP_012207628.1 or WP_043781438.1 or WP_043782756.1

5. 2-isopropylmalate synthase (IPPS), EC 2.3.3.13
   3-Methyl-2-oxobutanoate + Acetyl-CoA + H2O -> 3-Carboxy-3-hydroxy-4-methylpentanoate + CoA + H+  (cytosol)
   Genes: WP_012206661.1 or WP_012206662.1 or WP_012207091.1

6. 2-isopropylmalate hydratase (IPPMIb), EC 4.2.1.33
   2-Isopropylmaleate + H2O <-> 3-Carboxy-3-hydroxy-4-methylpentanoate  (cytosol)
   Genes: WP_034396655.1 or (WP_012207036.1 and WP_034396655.1)

7. Valine transaminase (VALTA), EC 2.6.1.6
   2-Oxoglutarate + L-Valine <-> 3-Methyl-2-oxobutanoate + L-Glutamate  (cytosol)
   Genes: WP_012202255.1

8. Valine-pyruvate aminotransferase (VPAMTr), EC 2.6.1.66
   3-Methyl-2-oxobutanoate + L-Alanine -> Pyruvate + L-Valine  (cytosol)
   Genes: WP_043780467.1

9. 2-aceto-2-hydroxybutanoate synthase (ACHBS), EC 2.2.1.6
   2-Oxobutanoate + H+ + Pyruvate -> (S)-2-Aceto-2-hydroxybutanoate + CO2  (cytosol)
   Genes: WP_012206665.1 and WP_012206666.1

10. Ketol-acid reductoisomerase (2-Acetolactate) (KARA2), EC 1.1.1.86
   (S)-2-Aceto-2-hydroxybutanoate + H+ + NADPH <-> (R)-2,3-Dihydroxy-3-methylpentanoate + NADP+  (cytosol)
   Genes: WP_012206664.1

11. Dihydroxy-acid dehydratase (2,3-dihydroxy-3-methylpentanoate) (DHAD2), EC 4.2.1.9
   (R)-2,3-Dihydroxy-3-methylpentanoate -> (S)-3-Methyl-2-oxopentanoate + H2O  (cytosol)
   Genes: WP_012204853.1 or WP_012205737.1 or WP_012207628.1 or WP_043781438.1 or WP_043782756.1

12. Isoleucine transaminase (ILETA), EC 2.6.1.42
   2-Oxoglutarate + L-Isoleucine <-> (S)-3-Methyl-2-oxopentanoate + L-Glutamate  (cytosol)
   Genes: WP_012202255.1

13. Leucine transaminase (irreversible) (LEUTAi), EC 2.6.1.67
   4-Methyl-2-oxopentanoate + L-Glutamate -> 2-Oxoglutarate + L-Leucine  (cytosol)
   Genes: WP_012202255.1 or WP_043781161.1

14. Acetolactate synthase (ACLS), EC 2.2.1.6
   H+ + 2 Pyruvate -> (S)-2-Acetolactate + CO2  (cytosol)
   Genes: WP_012206665.1 and WP_012206666.1

15. Ketol-acid reductoisomerase (2,3-dihydroxy-3-methylbutanoate) (KARA1), EC 1.1.1.86
   (R)-2,3-Dihydroxy-3-methylbutanoate + NADP+ <-> (S)-2-Acetolactate + H+ + NADPH  (cytosol)
   Genes: WP_012206664.1

16. 3-isopropylmalate dehydrogenase (IPMD), EC 1.1.1.85
   3-Carboxy-2-hydroxy-4-methylpentanoate + NAD+ -> 3-Carboxy-4-methyl-2-oxopentanoate + H+ + NADH  (cytosol)
   Genes: WP_012207037.1

17. 2-Oxo-4-methyl-3-carboxypentanoate decarboxylation (OMCDC), EC 1.1.1.85
   3-Carboxy-4-methyl-2-oxopentanoate + H+ -> 4-Methyl-2-oxopentanoate + CO2  (cytosol)
   Genes: none (spontaneous)

18. 3-isopropylmalate dehydratase (IPPMIa), EC 4.2.1.33
   3-Carboxy-2-hydroxy-4-methylpentanoate <-> 2-Isopropylmaleate + H2O  (cytosol)
   Genes: WP_034396655.1 or (WP_012207036.1 and WP_034396655.1)

19. L-threonine deaminase (THRD_L), EC 4.3.1.19
   L-Threonine -> 2-Oxobutanoate + Ammonium  (cytosol)
   Genes: WP_012205419.1 or WP_012207482.1 or WP_012207553.1 or WP_043780198.1

Genes: WP_012206665.1, WP_012206666.1, WP_012202081.1, WP_012203706.1, WP_012204370.1, WP_012204853.1, WP_012205737.1, WP_012207628.1, WP_043781438.1, WP_043782756.1, WP_012205518.1, WP_012202255.1, WP_012207037.1, WP_034396655.1, WP_012207036.1, WP_012206661.1, WP_012206662.1, WP_012207091.1, WP_012206664.1, WP_043781161.1, WP_012205419.1, WP_012207482.1, WP_012207553.1, WP_043780198.1, WP_043780467.1